One subsystem of Prokaryote_Universal (emmamglass/reconstructor), a genome-scale metabolic model of an organism or community that the file does not name: 16 reactions.
The model file names no subsystems; reactions are grouped by the subsystem or pathway that their identifiers have in BiGG, VMH, KEGG or MetaCyc, so a group may be only a fragment of its pathway.

reaction | equation | compartment | EC | gene rule | PMID
Sucrose:Sucrose 1'-Beta-D-Fructosyltransferase | 2 Sucrose <=> D-Glucose + 1F-beta-D-Fructosylsucrose | cytosol | 2.4.1.99 | - | -
rxn41063_c | 2 Sucrose <=> D-Glucose + Levan n | cytosol | 2.4.1.10 | - | -
rxn47450_c | Sucrose + 1F-beta-D-Fructosylsucrose <=> D-Glucose + (Fruf)3 (Glc)1 | cytosol | - | - | -
RXN-1804 | Sucrose + 1F-beta-D-Fructosylsucrose <=> beta-D-Glucose + (Fruf)3 (Glc)1 | cytosol | 2.4.1.10 | - | -
Sucrose:Sucrose 1'-Beta-D-Fructosyltransferase | 2 Sucrose <=> beta-D-Glucose + 1F-beta-D-Fructosylsucrose | cytosol | 2.4.1.99 | - | -
RXN-1781 | 2 Sucrose <=> beta-D-Glucose + 1F-beta-D-Fructosylsucrose | cytosol | 2.4.1.99 | - | -
RXN-1803 | 2 Sucrose <=> beta-D-Glucose + Levan n | cytosol | 2.4.1.10 | - | -
RXN-1803 | 2 Sucrose <=> beta-D-Glucose + Levan n | cytosol | 2.4.1.10 | - | -
RXN-1803 | 2 Sucrose <=> beta-D-Glucose + Levan n | cytosol | 2.4.1.10 | - | -
RXN-1804 | Sucrose + 1F-beta-D-Fructosylsucrose <=> beta-D-Glucose + (Fruf)3 (Glc)1 | cytosol | 2.4.1.10 | - | -
RXN-1804 | Sucrose + 1F-beta-D-Fructosylsucrose <=> beta-D-Glucose + (Fruf)3 (Glc)1 | cytosol | 2.4.1.10 | - | -
RXN-1781 | 2 Sucrose <=> beta-D-Glucose + 1F-beta-D-Fructosylsucrose | cytosol | 2.4.1.99 | - | -
RXN-1801 | 2 1F-beta-D-Fructosylsucrose <=> Sucrose + Inulin | cytosol | 2.4.1.100 | - | -
RXN-1801 | 2 1F-beta-D-Fructosylsucrose <=> Sucrose + Inulin | cytosol | 2.4.1.100 | - | -
RXN-1802 | 1F-beta-D-Fructosylsucrose <=> 6G-kestotriose | cytosol | 2.4.1.- | - | -
RXN-1802 | 1F-beta-D-Fructosylsucrose <=> 6G-kestotriose | cytosol | 2.4.1.- | - | -

Subsystem: fructan biosynthesis